Cardiolipin Biosynthesis CL(16:1(8Z)/16:0/20:4(5Z,8Z,11Z,14Z)/16:1(8Z)) (PW210971)

Organism: Homo sapiens
Category: Metabolic

Description
Cardiolipin (CL) is an important component of the inner mitochondrial membrane where it constitutes about 20% of the total lipid composition. It is essential for the optimal function of numerous enzymes that are involved in mitochondrial energy metabolism (Wikipedia). Cardiolipin biosynthesis occurs mainly in the mitochondria, but there also exists an alternative synthesis route for CDP-diacylglycerol that takes place in the endoplasmic reticulum. This second route may supplement this pathway. All membrane-localized enzymes are coloured dark green in the image. First, dihydroxyacetone phosphate (or glycerone phosphate) from glycolysis is used by the cytosolic enzyme glycerol-3-phosphate dehydrogenase [NAD(+)] to synthesize sn-glycerol 3-phosphate. Second, the mitochondrial outer membrane enzyme glycerol-3-phosphate acyltransferase esterifies an acyl-group to the sn-1 position of sn-glycerol 3-phosphate to form 1-acyl-sn-glycerol 3-phosphate (lysophosphatidic acid or LPA). Third, the enzyme 1-acyl-sn-glycerol-3-phosphate acyltransferase converts LPA into phosphatidic acid (PA or 1,2-diacyl-sn-glycerol 3-phosphate) by esterifying an acyl-group to the sn-2 position of the glycerol backbone. PA is then transferred to the inner mitochondrial membrane to continue cardiolipin synthesis. Fourth, magnesium-dependent phosphatidate cytidylyltransferase catalyzes the conversion of PA into CDP-diacylglycerol. Fifth, CDP-diacylglycerol--glycerol-3-phosphate 3-phosphatidyltransferase synthesizes phosphatidylglycerophosphate (PGP). Sixth, phosphatidylglycerophosphatase and protein-tyrosine phosphatase dephosphorylates PGP to form phosphatidylglycerol (PG). Last, cardiolipin synthase catalyzes the synthesis of cardiolipin by transferring a phosphatidyl group from a second CDP-diacylglycerol to PG. It requires a divalent metal cation cofactor.

Proteins
Glycerol-3-phosphate dehydrogenase [NAD(+)], cytoplasmic (GPD1, P21695); Glycerol-3-phosphate acyltransferase

Genes in the diagram
GPAM

Metabolites
Coenzyme A; Dihydroxyacetone phosphate; Glycerol 3-phosphate; Hydrogen Ion; NAD; NADH

Reactions among these elements
1. Dihydroxyacetone phosphate + NADH => Glycerol 3-phosphate + NAD; enzyme: Glycerol-3-phosphate dehydrogenase [NAD(+)], cytoplasmic (GPD1)

References
PMID 16678169, PMID 21173190, PMID 22409430, PMID 18238778, PMID 16460752